Path2Models BMID000000141473: Phenylalanine, tyrosine and tryptophan biosynthesis
Organism: Shigella dysenteriae serotype 1 (strain Sd197)
32 reactions and 42 genes.
The model assigns no subsystems; reactions are grouped by the KEGG pathway of their KEGG reaction, so a group may be only a fragment of its pathway. Arrows are two-way because the pipeline did not curate directions.

reaction | equation | compartment | EC | gene rule | PMID
MNXR5139_i: L-serine hydro-lyase [adding 1-C-(indol-3-yl)glycerol 3-phosphate; L-tryptophan and glyceraldehyde-3-phosphate-forming] | H2O + D-glyceraldehyde 3-phosphate + L-tryptophan zwitterion ⇌ L-serine + (1S,2R)-1-C-(indol-3-yl)glycerol 3-phosphate(2-) | intracellular | 4.2.1.20 | SDY_1328 or SDY_1329 or MetaCyc_GJEW_1324_MONOMER or MetaCyc_GJEW_1325_MONOMER | -
MNXR5141_i: (1S,2R)-1-C-(indol-3-yl)glycerol 3-phosphate D-glyceraldehyde-3-phosphate-lyase | indole + D-glyceraldehyde 3-phosphate ⇌ (1S,2R)-1-C-(indol-3-yl)glycerol 3-phosphate(2-) | intracellular | 4.1.2.8, 4.2.1.20 | SDY_1328 or MetaCyc_GJEW_1324_MONOMER or MetaCyc_GJEW_1325_MONOMER | -
MNXR3091_i: 1-(2-Carboxyphenylamino)-1-deoxy-D-ribulose-5-phosphate carboxy-lyase(cyclizing) | H(+) + 1-(2-carboxylatophenylamino)-1-deoxy-D-ribulose 5-phosphate(3-) ⇌ CO(2) + H2O + (1S,2R)-1-C-(indol-3-yl)glycerol 3-phosphate(2-) | intracellular | 4.1.1.48 | SDY_1330 or MetaCyc_GJEW_1326_MONOMER | -
MNXR4404_i: prephenate hydro-lyase (decarboxylating; phenylpyruvate-forming) | H(+) + prephenate ⇌ CO(2) + H2O + keto-phenylpyruvate | intracellular | 1.3.1.12, 4.2.1.51, 4.2.1.91 | SDY_2767 or MetaCyc_GJEW_2763_MONOMER | -
MNXR8552_i: L-arogenate hydro-lyase (decarboxylating; L-phenylalanine-forming) | H(+) + L-arogenate(1-) ⇌ CO(2) + H2O + L-phenylalanine | intracellular | 4.2.1.51, 4.2.1.91 | SDY_2767 | -
MNXR4402_i: Prephenate:NAD+ oxidoreductase(decarboxylating) | prephenate + NAD(+) ⇌ NADH(2-) + CO(2) + 3-(4-hydroxyphenyl)pyruvate | intracellular | 1.3.1.12, 1.3.1.43, 1.3.1.52 | SDY_2766 or MetaCyc_GJEW_2762_MONOMER | -
MNXR32524_i: L-tyrosine:2-oxoglutarate aminotransferase | 2-oxoglutarate + L-tyrosine zwitterion ⇌ 3-(4-hydroxyphenyl)pyruvate + L-glutamate | intracellular | 2.6.1.1, 2.6.1.5, 2.6.1.57, 2.6.1.9 | SDY_2329 or SDY_2220 or SDY_4520 | -
MNXR4403_i: Prephenate:NADP+ oxidoreductase(decarboxylating) | CO(2) + 3-(4-hydroxyphenyl)pyruvate + NADPH ⇌ NADP(+) + prephenate | intracellular | 1.3.1.13, 1.3.1.43 | SDY_2766 | -
MNXR55917_i: Shikimate:NADP+ 3-oxidoreductase | H(+) + NADPH + 3-Dehydroshikimate ⇌ NADP(+) + shikimate | intracellular | 1.1.1.25, 1.1.1.282 | SDY_1475 or SDY_3458 or MetaCyc_GJEW_1471_MONOMER or MetaCyc_GJEW_3454_MONOMER | -
MNXR8388_i: L-quinate:NADP+ 3-oxidoreductase | H(+) + (-)-3-dehydroquinate + NADPH ⇌ (-)-quinate + NADP(+) | intracellular | 1.1.1.282 | SDY_1475 or MetaCyc_GJEW_1471_MONOMER | -
MNXR5878_i: L-quinate:NAD+ 3-oxidoreductase | H(+) + NADH(2-) + (-)-3-dehydroquinate ⇌ (-)-quinate + NAD(+) | intracellular | 1.1.1.24, 1.1.1.282 | SDY_1475 | -
MNXR56274_i: shikimate:NAD+ 3-oxidoreductase | H(+) + NADH(2-) + 3-Dehydroshikimate ⇌ shikimate + NAD(+) | intracellular | 1.1.1.-, 1.1.1.25, 1.1.1.282 | SDY_1475 or SDY_3458 | -
MNXR7121_i: L-phenylalanine:NAD+ oxidoreductase (deaminating) | H2O + NAD(+) + L-phenylalanine ⇌ H(+) + NADH(2-) + NH4(+) + keto-phenylpyruvate | intracellular | 1.4.1.20, 1.4.1.9 | SDY_2220 or SDY_2329 or SDY_4520 | -
MNXR729_i: chorismate pyruvate-lyase (amino-accepting; anthranilate-forming) | H(+) + anthranilate + H2O + pyruvate ⇌ NH4(+) + chorismate(2-) | intracellular | 4.1.3.27 | SDY_1331 or SDY_1332 | -
MNXR1160_i: 5-O-(1-Carboxyvinyl)-3-phosphoshikimate phosphate-lyase (chorismate-forming) | chorismate(2-) + phosphate ⇌ 5-O-(1-carboxylatovinyl)-3-phosphonatoshikimate | intracellular | 4.2.3.5 | SDY_2528 or MetaCyc_GJEW_2524_MONOMER | -
MNXR4464_i: Phosphoenolpyruvate:3-phosphoshikimate 5-O-(1-carboxyvinyl)-transferase | 3-phosphoshikimate + phosphoenolpyruvate ⇌ 5-O-(1-carboxylatovinyl)-3-phosphonatoshikimate + phosphate | intracellular | 2.5.1.19 | SDY_2353 or MetaCyc_GJEW_2349_MONOMER | -
MNXR32743_i: Chorismate pyruvate-lyase (amino-accepting) | H(+) + anthranilate + pyruvate + L-glutamate ⇌ chorismate(2-) + L-glutamine zwitterion | intracellular | 4.1.3.27 | SDY_1331 or SDY_1332 or MetaCyc_GJEW_1328_MONOMER or MetaCyc_GJEW_4531_MONOMER | -
MNXR1159_i: Chorismate pyruvatemutase | chorismate(2-) ⇌ prephenate | intracellular | 5.4.99.5 | SDY_2766 or SDY_2767 or MetaCyc_GJEW_2763_MONOMER or MetaCyc_GJEW_2762_MONOMER | -
MNXR8691_i: L-arogenate:2-oxoglutarate aminotransferase | oxaloacetate + L-arogenate(1-) ⇌ L-aspartate(1-) + prephenate | intracellular | 2.6.1.57, 2.6.1.78 | SDY_4520 | -
MNXR10200_i: L-Phenylalanine:oxygen oxidoreductase (deaminating) | H2O + dioxygen + L-phenylalanine ⇌ NH4(+) + keto-phenylpyruvate + hydrogen peroxide | intracellular | 1.4.3.2 | SDY_2220 or SDY_2329 or SDY_4520 | -
MNXR14134_i: L-Tyrosine:oxygen oxidoreductase (deaminating) | H(+) + H2O + dioxygen + L-tyrosine zwitterion ⇌ H(+) + NH4(+) + 3-(4-hydroxyphenyl)pyruvate + hydrogen peroxide | intracellular | 1.4.3.2 | SDY_2220 or SDY_2329 or SDY_4520 | -
MNXR18726_i: L-tyrosine:pyruvate aminotransferase | pyruvate + L-tyrosine zwitterion ⇌ 3-(4-hydroxyphenyl)pyruvate + L-alanine zwitterion | intracellular | 2.6.1.58 | SDY_2220 or SDY_2329 or SDY_4520 | -
MNXR8072_i: L-phenylalanine:pyruvate aminotransferase | pyruvate + L-phenylalanine ⇌ keto-phenylpyruvate + L-alanine zwitterion | intracellular | 2.6.1.58 | SDY_2220 or SDY_2329 or SDY_4520 | -
MNXR32168_i: L-Phenylalanine:2-oxoglutarate aminotransferase | 2-oxoglutarate + L-phenylalanine ⇌ keto-phenylpyruvate + L-glutamate | intracellular | 2.6.1.1, 2.6.1.24, 2.6.1.42, 2.6.1.5, 2.6.1.57, 2.6.1.58, 2.6.1.60, 2.6.1.7, 2.6.1.9 | SDY_4520 or SDY_2220 or SDY_2329 or MetaCyc_GJEW_2325_MONOMER or MetaCyc_GJEW_4516_MONOMER | -
MNXR4842_i: ATP:shikimate 3-phosphotransferase | H(+) + 3-phosphoshikimate + ADP ⇌ ATP + shikimate | intracellular | 2.7.1.71 | SDY_0355 or SDY_3689 or MetaCyc_GJEW_354_MONOMER or MetaCyc_GJEW_3685_MONOMER | -
MNXR59365_i: Shikimate:pyrroloquinoline-quinone 3-oxidoreductase | 3-Dehydroshikimate + pyrroloquinoline quinol(3-) ⇌ pyrroloquinoline quinone + shikimate | intracellular | 1.1.5.8, 1.1.99.25 | SDY_1475 or SDY_3458 | -
MNXR5140_i: L-serine hydro-lyase (adding indole; L-tryptophan-forming) | H2O + L-tryptophan zwitterion ⇌ indole + L-serine | intracellular | 4.2.1.122, 4.2.1.20 | SDY_1329 or SDY_1328 or MetaCyc_GJEW_1324_MONOMER or MetaCyc_GJEW_1325_MONOMER | -
MNXR1486_i: Phosphoenolpyruvate:D-erythrose-4-phosphate C-(1-carboxyvinyl)transferase (phosphate hydrolysing, 2-carboxy-2-oxoethyl-forming) | H2O + D-erythrose 4-phosphate(2-) + phosphoenolpyruvate ⇌ 7-phospho-2-dehydro-3-deoxy-D-arabino-heptonate + phosphate | intracellular | 2.5.1.54, 4.1.2.15 | SDY_0701 or SDY_1798 or SDY_2765 or MetaCyc_GJEW_697_MONOMER or MetaCyc_GJEW_1794_MONOMER or MetaCyc_GJEW_2761_MONOMER | -
MNXR1594_i: 2-Dehydro-3-deoxy-D-arabino-heptonate 7-phosphate phosphate-lyase (cyclyzing) | (-)-3-dehydroquinate + phosphate ⇌ 7-phospho-2-dehydro-3-deoxy-D-arabino-heptonate | intracellular | 4.2.3.4, 4.6.1.3 | SDY_3690 or MetaCyc_GJEW_3686_MONOMER | -
MNXR55047_i: N-(5-Phospho-D-ribosyl)anthranilate:pyrophosphate phosphoribosyl-transferase | anthranilate + 5-phosphoribosyl diphosphate ⇌ diphosphate(3-) + N-(5-phosphonato-beta-D-ribosyl)anthranilate | intracellular | 2.4.2.18 | SDY_1331 or MetaCyc_GJEW_1327_MONOMER | -
MNXR4422_i: N-(5-Phospho-beta-D-ribosyl)anthranilate ketol-isomerase | N-(5-phosphonato-beta-D-ribosyl)anthranilate ⇌ 1-(2-carboxylatophenylamino)-1-deoxy-D-ribulose 5-phosphate(3-) | intracellular | 5.3.1.24 | SDY_1330 or MetaCyc_GJEW_1326_MONOMER | -
MNXR55233_i: 3-Dehydroquinate hydro-lyase | H2O + 3-Dehydroshikimate ⇌ (-)-3-dehydroquinate | intracellular | 4.2.1.10 | SDY_1474 or MetaCyc_GJEW_1470_MONOMER | -